One subsystem of SRR9274872.asm1 (Gibbons-Lab/2021_microbiome_course_data), a genome-scale metabolic model of an organism or community that the file does not name: 14 reactions and 5 genes.
The model file names no subsystems; reactions are grouped by the subsystem or pathway that their identifiers have in BiGG, VMH, KEGG or MetaCyc, so a group may be only a fragment of its pathway.

1. Ampicilin  transport out via proton antiport TtgABC system  cytoplasmexternal
   Ampicillin [cytosol] + H+ [periplasm] => Ampicillin [extracellular space] + H+ [cytosol]
   Genes: k141_110_29 or (k141_111_22 and k141_43_46 and k141_76_28)

2. Ampicilin  transport out via proton antiport TtgABC system  periplasmexternal
   Ampicillin [periplasm] + H+ [periplasm] => Ampicillin [extracellular space] + H+ [cytosol]
   Genes: k141_110_29 or (k141_111_22 and k141_43_46 and k141_76_28)

3. Chloramphenicol extrusion
   Chloramphenicol [cytosol] + H+ [periplasm] => Chloramphenicol [extracellular space] + H+ [cytosol]
   Genes: k141_110_29 or (k141_111_22 and k141_43_46 and k141_76_28)

4. Formaldehyde extrusion pump
   Formaldehyde [cytosol] + H+ [periplasm] => Formaldehyde [extracellular space] + H+ [cytosol]
   Genes: k141_43_46 and k141_76_28

5. Formaldehyde extrusion  pp
   Formaldehyde [cytosol] + H+ [periplasm] => Formaldehyde [periplasm] + H+ [cytosol]
   Genes: k141_114_18

6. Indole transport out via proton antiport  cytosolexternal
   H+ [periplasm] + Indole [cytosol] => H+ [cytosol] + Indole [extracellular space]
   Genes: k141_110_29 or (k141_111_22 and k141_43_46 and k141_76_28)

7. Indole transport out via proton antiport  periplasmexternal
   H+ [periplasm] + Indole [periplasm] => H+ [cytosol] + Indole [extracellular space]
   Genes: k141_110_29 or (k141_111_22 and k141_43_46 and k141_76_28)

8. M xylene  transport out via proton antiport  cytosolexternal
   H+ [periplasm] + M-Xylene [cytosol] => H+ [cytosol] + M-Xylene [extracellular space]
   Genes: k141_110_29 or (k141_111_22 and k141_43_46 and k141_76_28)

9. M xylene transport out via proton antiport  periplasmexternal
   H+ [periplasm] + M-Xylene [periplasm] => H+ [cytosol] + M-Xylene [extracellular space]
   Genes: k141_110_29 or (k141_111_22 and k141_43_46 and k141_76_28)

10. P xylene  transport out via proton antiport  cytosolexternal
   H+ [periplasm] + P-methyltoluene [cytosol] => H+ [cytosol] + P-methyltoluene [extracellular space]
   Genes: k141_110_29 or (k141_111_22 and k141_43_46 and k141_76_28)

11. P xylene transport out via proton antiport  periplasmexternal
   H+ [periplasm] + P-methyltoluene [periplasm] => H+ [cytosol] + P-methyltoluene [extracellular space]
   Genes: k141_110_29 or (k141_111_22 and k141_43_46 and k141_76_28)

12. Toluene  transport out via proton antiport  cytosolexternal
   H+ [periplasm] + Toluene [cytosol] => H+ [cytosol] + Toluene [extracellular space]
   Genes: k141_110_29 or (k141_111_22 and k141_43_46 and k141_76_28)

13. Toluene transport out via proton antiport  periplasmexternal
   H+ [periplasm] + Toluene [periplasm] => H+ [cytosol] + Toluene [extracellular space]
   Genes: k141_110_29 or (k141_111_22 and k141_43_46 and k141_76_28)

14. Tetracycline transport via TtgABC  system
   H+ [periplasm] + Tetracycline [cytosol] => H+ [cytosol] + Tetracycline [extracellular space]
   Genes: k141_110_29 or (k141_111_22 and k141_43_46 and k141_76_28)

Subsystem: Transport, solvent extrusion